A KEGG organism pathway
Organism: Dokdonia sp. Dokd-P16 (Prokaryotes > Bacteria > Bacteroidota > Dokdonia)
Derived from the reference map by orthology, which does not show that the pathway is active here.

Genes
* DCS32_05990: colanic acid biosynthesis glycosyltransferase WcaI [K03208]
* DCS32_05995: colanic acid biosynthesis acetyltransferase WcaF [K03818; EC 2.3.1.-]
* DCS32_13500: UDP-GlcNAc--UDP-phosphate GlcNAc-1-phosphate transferase [K02851; EC 2.7.8.33, 2.7.8.35]
* DCS32_01425: serine acetyltransferase [K00640; EC 2.3.1.30]
* DCS32_03265: serine acetyltransferase [K00640; EC 2.3.1.30]
* DCS32_01555: polysaccharide pyruvyl transferase family protein [K13665]

This pathway is Exopolysaccharide biosynthesis - Dokdonia sp. Dokd-P16.
KEGG pathway dod00543
Class: Metabolism > Glycan biosynthesis and metabolism
